Pathway: Pantothenate and CoA biosynthesis - Halorubrum sp. CBA1229
KEGG pathway halq00770
Organism: Halorubrum sp. CBA1229 (Prokaryotes > Archaea > Methanobacteriota > Halorubrum)
Projected from a reference pathway through KEGG orthologs, so not all of it need apply to this organism.
Class: Metabolism > Metabolism of cofactors and vitamins

[Coenzyme A biosynthesis, archaea, 2-oxoisovalerate => 4-phosphopantoate => CoA (module M00914, complete in this genome)]
Step 1: 3-Methyl-2-oxobutanoic acid => 2-Dehydropantoate. 5,10-Methylenetetrahydrofolate + 3-Methyl-2-oxobutanoic acid + H2O <=> Tetrahydrofolate + 2-Dehydropantoate (R01226, EC 2.1.2.11). Catalysed by 3-methyl-2-oxobutanoate hydroxymethyltransferase: panB (Hrr1229_008370).
Step 2: 2-Dehydropantoate <=> (R)-Pantoate. (R)-Pantoate + NADP+ <=> 2-Dehydropantoate + NADPH + H+ (R02472, EC 1.1.1.169). Catalysed by 2-dehydropantoate 2-reductase: Hrr1229_004875.
Step 3: (R)-Pantoate => (R)-4-Phosphopantoate. ATP + (R)-Pantoate <=> ADP + (R)-4-Phosphopantoate (R09378, EC 2.7.1.169). Catalysed by pantoate kinase: Hrr1229_003865.
Step 4: (R)-4-Phosphopantoate => D-4'-Phosphopantothenate. ATP + (R)-4-Phosphopantoate + beta-Alanine <=> AMP + Diphosphate + D-4'-Phosphopantothenate (R09379, EC 6.3.2.36). Catalysed by 4-phosphopantoate---beta-alanine ligase: Hrr1229_000080.
Step 5: D-4'-Phosphopantothenate => (R)-4'-Phosphopantothenoyl-L-cysteine. CTP + D-4'-Phosphopantothenate + L-Cysteine <=> CMP + Diphosphate + (R)-4'-Phosphopantothenoyl-L-cysteine (R04231, EC 6.3.2.5). Catalysed by phosphopantothenoylcysteine decarboxylase / phosphopantothenate---cysteine ligase: coaBC (Hrr1229_000765).
Step 6: (R)-4'-Phosphopantothenoyl-L-cysteine => Pantetheine 4'-phosphate. (R)-4'-Phosphopantothenoyl-L-cysteine <=> Pantetheine 4'-phosphate + CO2 (R03269, EC 4.1.1.36). Catalysed by phosphopantothenoylcysteine decarboxylase / phosphopantothenate---cysteine ligase: coaBC.
Step 7: Pantetheine 4'-phosphate <=> Dephospho-CoA. ATP + Pantetheine 4'-phosphate <=> Diphosphate + Dephospho-CoA (R03035, EC 2.7.7.3). Catalysed by pantetheine-phosphate adenylyltransferase: Hrr1229_001815.
Step 8: Dephospho-CoA => CoA. GTP + Dephospho-CoA <=> GDP + CoA (R12608, EC 2.7.1.237). Catalysed by GTP-dependent dephospho-CoA kinase: Hrr1229_008985.

[Pantothenate biosynthesis, valine/L-aspartate => pantothenate (module M00119, partly present)]
Step 1: L-Valine <=> 3-Methyl-2-oxobutanoic acid. L-Valine + 2-Oxoglutarate <=> 3-Methyl-2-oxobutanoic acid + L-Glutamate (R01214, EC 2.6.1.42). Catalysed by branched-chain amino acid aminotransferase: Hrr1229_003595, Hrr1229_005865.
Step 2: 3-Methyl-2-oxobutanoic acid => 2-Dehydropantoate. Reaction R01226 (panB), as in step 1 of module M00914.
Step 3: 2-Dehydropantoate <=> (R)-Pantoate. Reaction R02472 (Hrr1229_004875), as in step 2 of module M00914.
Step 4: New starting compound: L-Aspartate => beta-Alanine. L-Aspartate <=> beta-Alanine + CO2 (R00489, EC 4.1.1.11). Catalysed by tyrosine decarboxylase / aspartate 1-decarboxylase: mfnA (Hrr1229_003030).
Step 5: (R)-Pantoate + beta-Alanine => Pantothenate. Reaction R02473. No gene is listed for this step.

[Further reactions]
3-Aminopropanal => beta-Alanine. 3-Aminopropanal + NAD+ + H2O <=> beta-Alanine + NADH + H+ (R00904, EC 1.2.1.3). Catalysed by aldehyde dehydrogenase (NAD+): Hrr1229_000380.
Pyruvate => (S)-2-Acetolactate. (S)-2-Acetolactate + CO2 <=> 2 Pyruvate (R00226, EC 2.2.1.6). Catalysed by acetolactate synthase I/II/III large subunit: ilvB (Hrr1229_001955), Hrr1229_010835, Hrr1229_014055, Hrr1229_017390; acetolactate synthase I/III small subunit: ilvN (Hrr1229_001960).
(S)-2-Acetolactate => (R)-2,3-Dihydroxy-3-methylbutanoate. (R)-2,3-Dihydroxy-3-methylbutanoate + NADP+ <=> (S)-2-Acetolactate + NADPH + H+ (R04439, EC 1.1.1.86). Catalysed by ketol-acid reductoisomerase: ilvC (Hrr1229_001965).
(R)-2,3-Dihydroxy-3-methylbutanoate => 3-Methyl-2-oxobutanoic acid. (R)-2,3-Dihydroxy-3-methylbutanoate <=> 3-Methyl-2-oxobutanoic acid + H2O (R04441, EC 4.2.1.9). Catalysed by dihydroxy-acid dehydratase: ilvD (Hrr1229_015525).
3-Ureidopropionate => beta-Alanine. 3-Ureidopropionate + H2O <=> beta-Alanine + CO2 + Ammonia (R00905, EC 3.5.1.6). Catalysed by beta-ureidopropionase / N-carbamoyl-L-amino-acid hydrolase: Hrr1229_014210.

[Modules complete in this genome]
Valine/isoleucine biosynthesis, pyruvate => valine / 2-oxobutanoate => isoleucine (M00019)
Coenzyme A biosynthesis, archaea, 2-oxoisovalerate => 4-phosphopantoate => CoA (M00914)
